Thiamine metabolism in Clostridium sticklandii DSM 519
Subsystem of AGORA 1.03 Clostridium sticklandii DSM 519, a genome-scale metabolic model of Clostridium sticklandii DSM 519. It holds 9 reactions and 13 genes.

reaction | equation | compartment | EC | gene rule | PMID
4-amino-5-hydroxymethyl-2-methylpyrimidine synthetase | 5-amino-1-(5-phospho-D-ribosyl)imidazole + H2O → 4-Amino-5-hydroxymethyl-2-methylpyrimidine + glycolaldehyde + 0.5 O2 + phosphate | cytosol | - | g.1828.peg.1409 | -
hydroxymethylpyrimidine kinase (ATP) | 4-Amino-5-hydroxymethyl-2-methylpyrimidine + ATP → 4-Amino-2-methyl-5-phosphomethylpyrimidine + ADP + H+ | cytosol | 2.7.1.49 | 499177.3.peg.1998 | -
phosphomethylpyrimidine kinase | 4-Amino-2-methyl-5-phosphomethylpyrimidine + ATP → 2-Methyl-4-amino-5-hydroxymethylpyrimidine diphosphate + ADP | cytosol | 2.7.4.7 | 499177.3.peg.1998 | -
thiamine-phosphate diphosphorylase | 2-Methyl-4-amino-5-hydroxymethylpyrimidine diphosphate + 4-Methyl-5-(2-phosphoethyl)-thiazole + H+ → Diphosphate + Thiamin monophosphate | cytosol | 2.5.1.3 | 499177.3.peg.1996 | -
4-amino-2-methyl-5-phosphomethylpyrimidine synthetase | 5-amino-1-(5-phospho-D-ribosyl)imidazole + H2O + NAD+ → 4-Amino-2-methyl-5-phosphomethylpyrimidine + 2 Formate + 3 H+ + NADH | cytosol | - | 499177.3.peg.1995 | -
thiazole phosphate synthesis | ATP + L-cysteine + 1-deoxy-D-xylulose 5-phosphate + L-tyrosine → 4-Hydroxy-benzyl alcohol + 4-Methyl-5-(2-phosphoethyl)-thiazole + L-alanine + AMP + CO2 + H2O + H+ + Diphosphate | cytosol | - | unknown gene and (g.1828.peg.1518 or g.1828.peg.1586 or g.1828.peg.645 or g.1828.peg.986 or g.1828.peg.2340) and unknown gene and g.1828.peg.667 and unknown genes | -
Thiamin Pyrophosphokinase (Ec 2.7.6.2) | ATP + Thiamin → AMP + H+ + Thiamine diphosphate | cytosol | 2.7.6.2 | g.1828.peg.692 | -
thiaminase | H2O + Thiamin → 4-Amino-5-hydroxymethyl-2-methylpyrimidine + 4-Methyl-5-(2-hydroxyethyl)-thiazole + H+ | cytosol | 3.5.99.2 | g.1828.peg.2079 | -
hydroxyethylthiazole kinase | 4-Methyl-5-(2-hydroxyethyl)-thiazole + ATP → 4-Methyl-5-(2-phosphoethyl)-thiazole + ADP + H+ | cytosol | 2.7.1.50 | g.1828.peg.1701 | -